Oxidative phosphorylation in Saccharomyces cerevisiae S288C
Subsystem of Model Exported from COBRA Toolbox (hongzhonglu/yeast_GEM_multi_omics_analysis), a genome-scale metabolic model of Saccharomyces cerevisiae S288C. It holds 13 reactions and 56 genes.

1. ATP synthase
   ADP + 3 H+ + phosphate => ATP + 2 H+ + H2O  (cytoplasm)
   Genes: ATP8 [Q0080] and ATP6 [Q0085] and OLI1 [Q0130] and ATP1 [YBL099W] and ATP3 [YBR039W] and ATP16 [YDL004W] and ATP5 [YDR298C] and ATP17 [YDR377W] and ATP2 [YJR121W] and ATP7 [YKL016C] and ATP14 [YLR295C] and ATP18 [YML081C-A] and ATP4 [YPL078C] and ATP15 [YPL271W] and TIM11 [YDR322C-A] and ATP20 [YPR020W] and ATP19 [YOL077W-A]

2. inorganic diphosphatase
   diphosphate + H2O => H+ + 2 phosphate  (cytoplasm)
   Genes: IPP1 [YBR011C]

3. inorganic diphosphatase
   diphosphate + H2O => H+ + 2 phosphate  (cytoplasm)
   Genes: PPA2 [YMR267W]

4. NADH dehydrogenase, cytosolic/mitochondrial
   H+ + NADH + ubiquinone-6 => NAD + ubiquinol-6  (cytoplasm)
   Genes: NDE2 [YDL085W] or NDE1 [YMR145C]

5. NADH:ubiquinone oxidoreductase
   H+ + NADH + ubiquinone-6 => NAD + ubiquinol-6  (cytoplasm)
   Genes: NDI1 [YML120C]

6. polyphosphate polymerase, c
   2 ATP + H2O => 2 ADP + H+ + polyphosphate  (cytoplasm)
   Genes: VTC4 [YJL012C]
   Note: Volatile esters and polyphosphate curation (PR #337)

7. polyphosphate phosphohydrolase, v
   H2O + polyphosphate <=> H+ + 2 phosphate  (cytoplasm)
   Genes: PPX1 [YHR201C] or PPN1 [YDR452W]
   Note: Volatile esters and polyphosphate curation (PR #337)

8. polyphosphate phosphohydrolase, m
   H2O + polyphosphate <=> H+ + 2 phosphate  (cytoplasm)
   Genes: PPX1 [YHR201C] or PPN1 [YDR452W]
   Note: Volatile esters and polyphosphate curation (PR #337)

9. polyphosphate phosphohydrolase, n
   H2O + polyphosphate <=> H+ + 2 phosphate  (cytoplasm)
   Genes: PPX1 [YHR201C] or PPN1 [YDR452W]
   Note: Volatile esters and polyphosphate curation (PR #337)

10. ferrocytochrome-c:hydrogen-peroxide oxidoreductase
   2 ferrocytochrome c + hydrogen peroxide => 2 ferricytochrome c + 2 H2O  (cytoplasm)
   Genes: (CYC7 [YEL039C] and CCP1 [YKR066C]) or (CYC1 [YJR048W] and CCP1 [YKR066C])
   Note: MetaNetX ID curated (PR #220)

11. ubiquinol:ferricytochrome c reductase
   2 ferricytochrome c + 1.266 H+ + ubiquinol-6 => 2 ferrocytochrome c + 2.532 H+ + ubiquinone-6  (cytoplasm)
   Genes: (COB [Q0105] and COR1 [YBL045C] and QCR7 [YDR529C] and RIP1 [YEL024W] and CYC7 [YEL039C] and QCR6 [YFR033C] and QCR9 [YGR183C] and QCR10 [YHR001W-A] and QCR8 [YJL166W] and CYT1 [YOR065W] and QCR2 [YPR191W]) or (COB [Q0105] and COR1 [YBL045C] and QCR7 [YDR529C] and RIP1 [YEL024W] and QCR6 [YFR033C] and QCR9 [YGR183C] and QCR10 [YHR001W-A] and QCR8 [YJL166W] and CYC1 [YJR048W] and CYT1 [YOR065W] and QCR2 [YPR191W])

12. ferrocytochrome-c:oxygen oxidoreductase
   ferrocytochrome c + 1.266 H+ + 0.25 oxygen => ferricytochrome c + 0.633 H+ + 0.5 H2O  (cytoplasm)
   Genes: (COX1 [Q0045] and COX2 [Q0250] and COX3 [Q0275] and COX9 [YDL067C] and CYC7 [YEL039C] and COX4 [YGL187C] and COX13 [YGL191W] and COX6 [YHR051W] and COX5B [YIL111W] and COX12 [YLR038C] and COX8 [YLR395C] and COX7 [YMR256C]) or (COX1 [Q0045] and COX2 [Q0250] and COX3 [Q0275] and COX9 [YDL067C] and CYC7 [YEL039C] and COX4 [YGL187C] and COX13 [YGL191W] and COX6 [YHR051W] and COX12 [YLR038C] and COX8 [YLR395C] and COX7 [YMR256C] and COX5A [YNL052W]) or (COX1 [Q0045] and COX2 [Q0250] and COX3 [Q0275] and COX9 [YDL067C] and COX4 [YGL187C] and COX13 [YGL191W] and COX6 [YHR051W] and COX5B [YIL111W] and CYC1 [YJR048W] and COX12 [YLR038C] and COX8 [YLR395C] and COX7 [YMR256C]) or (COX1 [Q0045] and COX2 [Q0250] and COX3 [Q0275] and COX9 [YDL067C] and COX4 [YGL187C] and COX13 [YGL191W] and COX6 [YHR051W] and CYC1 [YJR048W] and COX12 [YLR038C] and COX8 [YLR395C] and COX7 [YMR256C] and COX5A [YNL052W]) or (COX1 [Q0045] and COX2 [Q0250] and COX3 [Q0275] and COX9 [YDL067C] and COX23 [YHR116W] and COX20 [YDR231C] and COX18 [YGR062C] and COX16 [YJL003W] and COX11 [YPL132W] and COX19 [YLL018C-A])
   Note: MetaNetX ID curated (PR #220)

13. thiosulfate:ferricytochrome-c oxidoreductase
   2 ferricytochrome c + 2 thiosulfate <=> 2 ferrocytochrome c + tetrathionate  (cytoplasm)
   Note: added after the Biolog update (PR #149); R00029;tetrathionate_S Source | MetaNetX ID curated (PR #220) | KEGG ID curated (PR #220) | model.S(2597,3743) curated (PR #222) | model.S(2598,3743) curated (PR #222)